One subsystem of SRR9206021.asm1 (Gibbons-Lab/2021_microbiome_course_data), a genome-scale metabolic model of an organism or community that the file does not name: 5 reactions and 4 genes.
The model file names no subsystems; reactions are grouped by the subsystem or pathway that their identifiers have in BiGG, VMH, KEGG or MetaCyc, so a group may be only a fragment of its pathway.

1. Dihydrodipicolinate reductase (NADH) reversible, EC 1.3.1.26
   2,3-Dihydrodipicolinate + H+ + NADH => NAD+ + 2,3,4,5-Tetrahydrodipicolinate  (cytosol)
   Genes: k141_85_15

2. L-2,3,4,5-tetrahydrodipicolinate N2-acetyltransferase, EC 2.3.1.-, 2.3.1.89
   Acetyl-CoA + H2O + 2,3,4,5-Tetrahydrodipicolinate <=> CoA + N-Acetyl-L-2-amino-6-oxopimelate  (cytosol)
   Genes: k141_36_36

3. E N-acetyl-L,L-diaminopimelate aminotransferase, EC 2.6.1.-
   L-Glutamate + N-Acetyl-L-2-amino-6-oxopimelate <=> 2-Oxoglutarate + N6-Acetyl-LL-2,6-diaminoheptanedioate  (cytosol)
   Genes: k141_127_196

4. AACT
   Acetyl-CoA + 2-Oxoglutarate + H2O + 2 H+ <=> CoA + 2 Hydroxybutane 1 2 4 tricarboxylate C7H7O7  (cytosol)
   Genes: k141_6_2

5. HICITD
   Homoisocitrate C7H7O7 + NAD+ <=> 2 Oxoadipate + CO2 + 3 H+ + NADH  (cytosol)
   Genes: k141_6_2

Genes: k141_6_2, k141_127_196, k141_85_15, k141_36_36

Subsystem: Lysine biosynthesis